Pathway: Histidine metabolism - Streptococcus salivarius NCTC 8618
KEGG pathway strs00340
Organism: Streptococcus salivarius NCTC 8618 (Prokaryotes > Bacteria > Bacilli > Streptococcus)
Projected from a reference pathway through KEGG orthologs, so not all of it need apply to this organism.
Class: Metabolism > Amino acid metabolism

## Histidine biosynthesis, PRPP => histidine (module M00026, complete in this genome)
1) 5-Phospho-alpha-D-ribose 1-diphosphate <=> 1-(5-Phospho-D-ribosyl)-ATP. 1-(5-Phospho-D-ribosyl)-ATP + Diphosphate <=> ATP + 5-Phospho-alpha-D-ribose 1-diphosphate (R01071, EC 2.4.2.17). Catalysed by ATP phosphoribosyltransferase: SSAL8618_04475; ATP phosphoribosyltransferase regulatory subunit: SSAL8618_04470.
2) 1-(5-Phospho-D-ribosyl)-ATP => Phosphoribosyl-AMP. 1-(5-Phospho-D-ribosyl)-ATP + H2O <=> Phosphoribosyl-AMP + Diphosphate (R04035, EC 3.6.1.31). Catalysed by phosphoribosyl-ATP pyrophosphohydrolase: SSAL8618_04510.
3) Phosphoribosyl-AMP => 5-(5-Phospho-D-ribosylaminoformimino)-1-(5-phosphoribosyl)-imidazole-4-carboxamide. Phosphoribosyl-AMP + H2O <=> 5-(5-Phospho-D-ribosylaminoformimino)-1-(5-phosphoribosyl)-imidazole-4-carboxamide (R04037, EC 3.5.4.19). Catalysed by phosphoribosyl-AMP cyclohydrolase: SSAL8618_04505.
4) 5-(5-Phospho-D-ribosylaminoformimino)-1-(5-phosphoribosyl)-imidazole-4-carboxamide <=> N-(5'-Phospho-D-1'-ribulosylformimino)-5-amino-1-(5''-phospho-D-ribosyl)-4-imidazolecarboxamide (R04640, EC 5.3.1.16). Catalysed by phosphoribosylformimino-5-aminoimidazole carboxamide ribotide isomerase: SSAL8618_04495.
5) N-(5'-Phospho-D-1'-ribulosylformimino)-5-amino-1-(5''-phospho-D-ribosyl)-4-imidazolecarboxamide => D-erythro-1-(Imidazol-4-yl)glycerol 3-phosphate. N-(5'-Phospho-D-1'-ribulosylformimino)-5-amino-1-(5''-phospho-D-ribosyl)-4-imidazolecarboxamide + L-Glutamine <=> D-erythro-1-(Imidazol-4-yl)glycerol 3-phosphate + 1-(5'-Phosphoribosyl)-5-amino-4-imidazolecarboxamide + L-Glutamate (R04558, EC 4.3.2.10). Catalysed by imidazole glycerol-phosphate synthase subunit HisF: SSAL8618_04500; imidazole glycerol-phosphate synthase subunit HisH: hisH (SSAL8618_04490).
6) D-erythro-1-(Imidazol-4-yl)glycerol 3-phosphate => 3-(Imidazol-4-yl)-2-oxopropyl phosphate. D-erythro-1-(Imidazol-4-yl)glycerol 3-phosphate <=> 3-(Imidazol-4-yl)-2-oxopropyl phosphate + H2O (R03457, EC 4.2.1.19). Catalysed by imidazoleglycerol-phosphate dehydratase: hisB (SSAL8618_04485).
7) 3-(Imidazol-4-yl)-2-oxopropyl phosphate <=> L-Histidinol phosphate. L-Histidinol phosphate + 2-Oxoglutarate <=> 3-(Imidazol-4-yl)-2-oxopropyl phosphate + L-Glutamate (R03243, EC 2.6.1.9). Catalysed by histidinol-phosphate aminotransferase: SSAL8618_04465.
8) L-Histidinol phosphate => L-Histidinol. L-Histidinol phosphate + H2O <=> L-Histidinol + Orthophosphate (R03013, EC 3.1.3.15). Catalysed by histidinol-phosphatase (PHP family): SSAL8618_04450.
9) L-Histidinol => L-Histidinal. L-Histidinol + NAD+ <=> L-Histidinal + NADH + H+ (R03012, EC 1.1.1.23). Catalysed by histidinol dehydrogenase: SSAL8618_04480.
10) L-Histidinal => L-Histidine. L-Histidinal + H2O + NAD+ <=> L-Histidine + NADH + H+ (R01163, EC 1.1.1.23). Catalysed by histidinol dehydrogenase: SSAL8618_04480.

## Modules complete in this genome
Histidine biosynthesis, PRPP => histidine (M00026)
